Purine metabolism in an organism or community that the file does not name
Subsystem of SRR9206099.asm1 (Gibbons-Lab/2021_microbiome_course_data), a genome-scale metabolic model of an organism or community that the file does not name. It holds 9 reactions and 5 genes.
The model file names no subsystems; reactions are grouped by the subsystem or pathway that their identifiers have in BiGG, VMH, KEGG or MetaCyc, so a group may be only a fragment of its pathway.

1. DGTP:pyruvate 2-O-phosphotransferase, cytosol, EC 2.7.1.40
   DGDP + H+ + Phosphoenolpyruvate → DGTP + Pyruvate  (cytosol)
   Genes: k141_25_32

2. Allantoin transport in via proton symport
   Allantoin [extracellular space] + H+ [extracellular space] → Allantoin [cytosol] + H+ [cytosol]

3. AP3S
   ADP + ATP + 4 H+ → P1,P3-Bis(5-adenosyl) triphosphate + Diphosphate  (cytosol)
   Genes: k141_70_89

4. TPHAP
   H2O + P1,P3-Bis(5-adenosyl) triphosphate → ADP + AMP + 5 H+  (cytosol)

5. ATAH_1
   Allantoate + H2O ⇌ (-)-Ureidoglycolate + Urea  (cytosol)

6. Deoxyguanosine kinase, EC 2.7.1.113, 2.7.1.145, 2.7.1.74
   ATP + Deoxyguanosine → ADP + DGMP + H+  (cytosol)
   Genes: k141_25_60 or k141_58_15

7. GDPDPKE
   ATP + GTP + 6 H+ → AMP + PppGpp  (cytosol)
   Genes: k141_45_14

8. PPGPPDPE
   H2O + PppGpp → GTP + 7 H+ + Diphosphate  (cytosol)
   Genes: k141_45_14

9. DATP:pyruvate O2-phosphotransferase Purine metabolism EC:2.7.1.40
   DADP + H+ + Phosphoenolpyruvate → DATP + Pyruvate  (cytosol)
   Genes: k141_25_32

Genes: k141_25_32, k141_70_89, k141_25_60, k141_58_15, k141_45_14